# Nucleotide metabolism - Desulforamulus reducens
KEGG pathway drm01232
Organism: Desulforamulus reducens (Prokaryotes > Bacteria > Clostridia > Desulforamulus)
Genes are placed on KEGG's reference pathway by orthology. The organism may not use every step.
Class: Pathway map

## Guanine ribonucleotide biosynthesis, IMP => GDP,GTP (module M00050, complete in this genome)
1) IMP => Xanthosine 5'-phosphate. IMP + NAD+ + H2O <=> Xanthosine 5'-phosphate + NADH + H+ (R01130, EC 1.1.1.205). Catalysed by IMP dehydrogenase: Dred_1906.
2) Xanthosine 5'-phosphate => GMP. ATP + Xanthosine 5'-phosphate + Ammonia <=> AMP + Diphosphate + GMP (R01230, EC 6.3.5.2). Catalysed by GMP synthase (glutamine-hydrolysing): Dred_2375. Alternatively: ATP + Xanthosine 5'-phosphate + L-Glutamine + H2O <=> AMP + Diphosphate + GMP + L-Glutamate (R01231, EC 6.3.5.2). Catalysed by GMP synthase (glutamine-hydrolysing): Dred_2375.
3) GMP <=> GDP. ATP + GMP <=> ADP + GDP (R00332, EC 2.7.4.8). Catalysed by guanylate kinase: Dred_1700.
4) GDP <=> GTP. ATP + GDP <=> ADP + GTP (R00330, EC 2.7.4.6). Catalysed by nucleoside-diphosphate kinase: Dred_0127.

## Pyrimidine ribonucleotide biosynthesis, UMP => UDP/UTP,CDP/CTP (module M00052, complete in this genome)
1) UMP <=> UDP. ATP + UMP <=> ADP + UDP (R00158, EC 2.7.4.22). Catalysed by uridylate kinase: Dred_1976.
2) UDP <=> UTP. ATP + UDP <=> ADP + UTP (R00156, EC 2.7.4.6). Catalysed by nucleoside-diphosphate kinase: Dred_0127.
3) UTP => CTP. ATP + UTP + Ammonia <=> ADP + Orthophosphate + CTP (R00571, EC 6.3.4.2). Catalysed by CTP synthase: Dred_3181. Alternatively: ATP + UTP + L-Glutamine + H2O <=> ADP + Orthophosphate + CTP + L-Glutamate (R00573, EC 6.3.4.2). Catalysed by CTP synthase: Dred_3181.
4) CTP <=> CDP. ATP + CDP <=> ADP + CTP (R00570, EC 2.7.4.6). Catalysed by nucleoside-diphosphate kinase: Dred_0127.

## Adenine ribonucleotide biosynthesis, IMP => ADP,ATP (module M00049, complete in this genome)
1) IMP => N6-(1,2-Dicarboxyethyl)-AMP. GTP + IMP + L-Aspartate <=> GDP + Orthophosphate + N6-(1,2-Dicarboxyethyl)-AMP (R01135, EC 6.3.4.4). Catalysed by adenylosuccinate synthase: Dred_3300.
2) N6-(1,2-Dicarboxyethyl)-AMP => AMP. N6-(1,2-Dicarboxyethyl)-AMP <=> Fumarate + AMP (R01083, EC 4.3.2.2). Catalysed by adenylosuccinate lyase: Dred_2370.
3) AMP <=> ADP. ATP + AMP <=> 2 ADP (R00127, EC 2.7.4.3). Catalysed by adenylate kinase: Dred_1718.
4) ADP <=> ATP. ATP + NDP <=> ADP + Nucleoside triphosphate (R00331, EC 2.7.4.6). Catalysed by nucleoside-diphosphate kinase: Dred_0127.

## Pyrimidine deoxyribonucleotide biosynthesis, UDP => dTTP (module M00938, partly present)
1) UDP <=> dUDP. Reaction R02018. No gene is listed for this step.
2) dUDP <=> dUTP. ATP + dUDP <=> ADP + dUTP (R02331, EC 2.7.4.6). Catalysed by nucleoside-diphosphate kinase: Dred_0127.
3) dUTP => dUMP. dUTP + H2O <=> dUMP + Diphosphate (R02100, EC 3.6.1.23). Catalysed by dUTP diphosphatase: Dred_0491.
4) dUMP => dTMP. 5,10-Methylenetetrahydrofolate + dUMP + NADPH + H+ <=> Tetrahydrofolate + dTMP + NADP+ (R06613, EC 2.1.1.148). Catalysed by thymidylate synthase (FAD): Dred_0195, Dred_1200.
5) dTMP => dTDP. ATP + dTMP <=> ADP + dTDP (R02094, EC 2.7.4.9). Catalysed by dTMP kinase: Dred_0059.
6) dTDP <=> dTTP. ATP + dTDP <=> ADP + dTTP (R02093, EC 2.7.4.6). Catalysed by nucleoside-diphosphate kinase: Dred_0127.

## Deoxyribonucleotide biosynthesis, ADP/GDP/CDP/UDP => dATP/dGTP/dCTP/dUTP (module M00053, partly present)
1) ADP => dADP. Reaction R02017. No gene is listed for this step.
2) dADP <=> dATP. ATP + dADP <=> ADP + dATP (R01137, EC 2.7.4.6). Catalysed by nucleoside-diphosphate kinase: Dred_0127.
3) New starting compound: GDP => dGDP. Reaction R02019. No gene is listed for this step.
4) dGDP <=> dGTP. ATP + dGDP <=> ADP + dGTP (R01857, EC 2.7.4.6). Catalysed by nucleoside-diphosphate kinase: Dred_0127.
5) New starting compound: CDP => dCDP. Reaction R02024. No gene is listed for this step.
6) dCDP <=> dCTP. ATP + dCDP <=> ADP + dCTP (R02326, EC 2.7.4.6). Catalysed by nucleoside-diphosphate kinase: Dred_0127.
7) New starting compound: UDP <=> dUDP. Reaction R02018. No gene is listed for this step.
8) dUDP <=> dUTP. Reaction R02331 (Dred_0127), as in step 2 of module M00938.

## Adenine ribonucleotide degradation, AMP => Urate (module M00958, partly present)
1) AMP => IMP. Reaction R00181. No gene is listed for this step.
2) IMP => Inosine. IMP + H2O <=> Inosine + Orthophosphate (R01126, EC 3.1.3.5). Catalysed by 5'/3'-nucleotidase: Dred_1760.
3) From the substrate of step 1: AMP => Adenosine. AMP + H2O <=> Adenosine + Orthophosphate (R00183, EC 3.1.3.5). Catalysed by 5'/3'-nucleotidase: Dred_1760.
4) Adenosine => Inosine. Adenosine + H2O <=> Inosine + Ammonia (R01560, EC 3.5.4.4). Catalysed by purine-nucleoside/S-methyl-5'-thioadenosine phosphorylase / adenosine deaminase: Dred_0706.
5) Inosine <=> Hypoxanthine. Inosine + Orthophosphate <=> Hypoxanthine + alpha-D-Ribose 1-phosphate (R01863, EC 2.4.2.1). Catalysed by purine-nucleoside/S-methyl-5'-thioadenosine phosphorylase / adenosine deaminase: Dred_0706.
6) Hypoxanthine => Xanthine. Reaction R01768 or R01769. No gene is listed for this step.
7) Xanthine => Urate. Reaction R02103 or R02107. No gene is listed for this step.

## Guanine ribonucleotide degradation, GMP => Urate (module M00959, partly present)
1) GMP => Guanosine. GMP + H2O <=> Guanosine + Orthophosphate (R01227, EC 3.1.3.5). Catalysed by 5'/3'-nucleotidase: Dred_1760.
2) Guanosine <=> Guanine. Guanosine + Orthophosphate <=> Guanine + alpha-D-Ribose 1-phosphate (R02147, EC 2.4.2.1). Catalysed by purine-nucleoside/S-methyl-5'-thioadenosine phosphorylase / adenosine deaminase: Dred_0706.
3) Guanine => Xanthine. Reaction R01676. No gene is listed for this step.
4) Xanthine => Urate. Reaction R02103 or R02107. No gene is listed for this step.

## Further reactions
* Adenine <=> AMP. AMP + Diphosphate <=> Adenine + 5-Phospho-alpha-D-ribose 1-diphosphate (R00190, EC 2.4.2.7). Catalysed by adenine phosphoribosyltransferase: Dred_0732.
* Adenine => Hypoxanthine. Adenine + H2O <=> Hypoxanthine + Ammonia (R01244, EC 3.5.4.2). Catalysed by adenine deaminase: Dred_2771.
* Hypoxanthine => IMP. IMP + Diphosphate <=> Hypoxanthine + 5-Phospho-alpha-D-ribose 1-diphosphate (R01132, EC 2.4.2.8). Catalysed by hypoxanthine phosphoribosyltransferase: Dred_2376.
* dGTP => Deoxyguanosine. dGTP + H2O <=> Deoxyguanosine + Triphosphate (R01856, EC 3.1.5.1). Catalysed by dGTPase: Dred_2464.
* dGMP => Deoxyguanosine. dGMP + H2O <=> Deoxyguanosine + Orthophosphate (R01968, EC 3.1.3.5). Catalysed by 5'/3'-nucleotidase: Dred_1760.
* Guanine => GMP. GMP + Diphosphate <=> Guanine + 5-Phospho-alpha-D-ribose 1-diphosphate (R01229, EC 2.4.2.22, 2.4.2.8). Catalysed by hypoxanthine phosphoribosyltransferase: Dred_2376; xanthine phosphoribosyltransferase: Dred_2173.
* dGMP <=> dGDP. ATP + dGMP <=> ADP + dGDP (R02090, EC 2.7.4.8). Catalysed by guanylate kinase: Dred_1700.
* Uracil => UMP. UMP + Diphosphate <=> Uracil + 5-Phospho-alpha-D-ribose 1-diphosphate (R00966, EC 2.4.2.9). Catalysed by uracil phosphoribosyltransferase: Dred_1318; pyrimidine operon attenuation protein / uracil phosphoribosyltransferase: Dred_1680.
* UMP => Uridine. UMP + H2O <=> Uridine + Orthophosphate (R00963, EC 3.1.3.5). Catalysed by 5'/3'-nucleotidase: Dred_1760.
* Uridine => UMP. ATP + Uridine <=> ADP + UMP (R00964, EC 2.7.1.48). Catalysed by uridine kinase: Dred_0041.
* Uridine => UMP. GTP + Uridine <=> GDP + UMP (R00968, EC 2.7.1.48). Catalysed by uridine kinase: Dred_0041.
* Uridine <=> Uracil. Uridine + Orthophosphate <=> Uracil + alpha-D-Ribose 1-phosphate (R01876, EC 2.4.2.2). Catalysed by pyrimidine-nucleoside phosphorylase: Dred_1101.
* CMP => Cytidine. CMP + H2O <=> Cytidine + Orthophosphate (R00511, EC 3.1.3.5). Catalysed by 5'/3'-nucleotidase: Dred_1760.
* Cytidine => CMP. ATP + Cytidine <=> ADP + CMP (R00513, EC 2.7.1.48). Catalysed by uridine kinase: Dred_0041.
* CMP <=> CDP. ATP + CMP <=> ADP + CDP (R00512, EC 2.7.4.25). Catalysed by CMP/dCMP kinase: Dred_1152.
* Cytidine => CMP. GTP + Cytidine <=> GDP + CMP (R00517, EC 2.7.1.48). Catalysed by uridine kinase: Dred_0041.
* Cytidine => Uridine. Cytidine + H2O <=> Uridine + Ammonia (R01878, EC 3.5.4.5). Catalysed by cytidine deaminase: Dred_2480.
* Cytidine <=> Cytosine. Cytidine + Orthophosphate <=> Cytosine + alpha-D-Ribose 1-phosphate (R02296, EC 2.4.2.2). Catalysed by pyrimidine-nucleoside phosphorylase: Dred_1101.
* dCMP => dUMP. dCMP + H2O <=> dUMP + Ammonia (R01663, EC 3.5.4.12). Catalysed by dCMP deaminase: Dred_3161.
* dUMP => dUDP. ATP + dUMP <=> ADP + dUDP (R02098, EC 2.7.4.9). Catalysed by dTMP kinase: Dred_0059.
* dUMP => Deoxyuridine. dUMP + H2O <=> Deoxyuridine + Orthophosphate (R02102, EC 3.1.3.5). Catalysed by 5'/3'-nucleotidase: Dred_1760.
* dCMP => Deoxycytidine. dCMP + H2O <=> Deoxycytidine + Orthophosphate (R01664, EC 3.1.3.5). Catalysed by 5'/3'-nucleotidase: Dred_1760.
* dCMP <=> dCDP. ATP + dCMP <=> ADP + dCDP (R01665, EC 2.7.4.25). Catalysed by CMP/dCMP kinase: Dred_1152.
* Deoxycytidine => Deoxyuridine. Deoxycytidine + H2O <=> Deoxyuridine + Ammonia (R02485, EC 3.5.4.5). Catalysed by cytidine deaminase: Dred_2480.
* dTMP => Thymidine. dTMP + H2O <=> Thymidine + Orthophosphate (R01569, EC 3.1.3.5). Catalysed by 5'/3'-nucleotidase: Dred_1760.
* Thymidine <=> Thymine. Thymidine + Orthophosphate <=> Thymine + 2-Deoxy-D-ribose 1-phosphate (R01570, EC 2.4.2.2). Catalysed by pyrimidine-nucleoside phosphorylase: Dred_1101.
* dTTP => dTMP. dTTP + H2O <=> dTMP + Diphosphate (R11323, EC 3.6.1.-). Catalysed by nucleoside triphosphate pyrophosphatase: Dred_2550.
* Adenosine <=> Adenine. Adenosine + Orthophosphate <=> Adenine + alpha-D-Ribose 1-phosphate (R01561, EC 2.4.2.1). Catalysed by purine-nucleoside/S-methyl-5'-thioadenosine phosphorylase / adenosine deaminase: Dred_0706.
* Xanthine => Xanthosine 5'-phosphate. Xanthosine 5'-phosphate + Diphosphate <=> Xanthine + 5-Phospho-alpha-D-ribose 1-diphosphate (R02142, EC 2.4.2.22, 2.4.2.8). Catalysed by hypoxanthine phosphoribosyltransferase: Dred_2376; xanthine phosphoribosyltransferase: Dred_2173.
* Xanthosine 5'-phosphate => Xanthosine. Xanthosine 5'-phosphate + H2O <=> Xanthosine + Orthophosphate (R02719, EC 3.1.3.5). Catalysed by 5'/3'-nucleotidase: Dred_1760.
* ATP => dATP. ATP + Formate <=> dATP + CO2 + H2O (R11634, EC 1.1.98.6). Catalysed by ribonucleoside-triphosphate reductase (formate): Dred_0693.
* GTP => dGTP. GTP + Formate <=> dGTP + CO2 + H2O (R11633, EC 1.1.98.6). Catalysed by ribonucleoside-triphosphate reductase (formate): Dred_0693.
* UTP => UMP. UTP + H2O <=> UMP + Diphosphate (R00662, EC 3.6.1.-). Catalysed by nucleoside triphosphate pyrophosphatase: Dred_2550.
* UTP => dUTP. UTP + Formate <=> dUTP + CO2 + H2O (R11635, EC 1.1.98.6). Catalysed by ribonucleoside-triphosphate reductase (formate): Dred_0693.
* CTP => CMP. CTP + H2O <=> CMP + Diphosphate (R00515, EC 3.6.1.-). Catalysed by nucleoside triphosphate pyrophosphatase: Dred_2550.
* CTP => dCTP. CTP + Formate <=> dCTP + CO2 + H2O (R11636, EC 1.1.98.6). Catalysed by ribonucleoside-triphosphate reductase (formate): Dred_0693.
* XTP => Xanthosine 5'-phosphate. XTP + H2O <=> Xanthosine 5'-phosphate + Diphosphate (R02720, EC 3.6.1.66). Catalysed by XTP/dITP diphosphohydrolase: Dred_2683.
* dIDP <=> dITP. ATP + dIDP <=> ADP + dITP (R03530, EC 2.7.4.6). Catalysed by nucleoside-diphosphate kinase: Dred_0127.
* dITP => 2'-Deoxyinosine 5'-phosphate. dITP + H2O <=> 2'-Deoxyinosine 5'-phosphate + Diphosphate (R03531, EC 3.6.1.66). Catalysed by XTP/dITP diphosphohydrolase: Dred_2683.
* 2'-Deoxyinosine 5'-phosphate => Deoxyinosine. 2'-Deoxyinosine 5'-phosphate + H2O <=> Deoxyinosine + Orthophosphate (R12958, EC 3.1.3.5). Catalysed by 5'/3'-nucleotidase: Dred_1760.
* IDP <=> ITP. ATP + IDP <=> ADP + ITP (R00722, EC 2.7.4.6). Catalysed by nucleoside-diphosphate kinase: Dred_0127.
* dAMP <=> dADP. ATP + dAMP <=> ADP + dADP (R01547, EC 2.7.4.3). Catalysed by adenylate kinase: Dred_1718.
* dAMP => Deoxyadenosine. dAMP + H2O <=> Deoxyadenosine + Orthophosphate (R02088, EC 3.1.3.5). Catalysed by 5'/3'-nucleotidase: Dred_1760.

## Modules complete in this genome
* Adenine ribonucleotide biosynthesis, IMP => ADP,ATP (M00049)
* Guanine ribonucleotide biosynthesis, IMP => GDP,GTP (M00050)
* Pyrimidine ribonucleotide biosynthesis, UMP => UDP/UTP,CDP/CTP (M00052)
